One subsystem of allOutput (diCenzo-GC/S_meliloti_pSymA_swapping), a genome-scale metabolic model of an organism or community that the file does not name: 12 reactions and 10 genes.
The model file names no subsystems; reactions are grouped by the subsystem or pathway that their identifiers have in BiGG, VMH, KEGG or MetaCyc, so a group may be only a fragment of its pathway.

1. rxn05144
   Glyceraldehyde3-phosphate + L-Glutamine + D-Ribulose5-phosphate → Pyridoxal phosphate + 3 H2O + 2 H+ + Phosphate + L-Glutamate  (cytosol)
   Genes: Annotated_BL225C.CDS.9038

2. ATP:pyridoxal 5'-phosphotransferase, EC 2.7.1.35
   ATP + Pyridoxal ⇌ Pyridoxal phosphate + ADP  (cytosol)
   Genes: Annotated_BL225C.CDS.10220

3. O-Phospho-4-hydroxy-L-threonine:2-oxoglutarate aminotransferase, EC 2.6.1.52
   2-Oxoglutarate + 4-(Phosphonooxy)-threonine ⇌ L-Glutamate + 2-Oxo-3-hydroxy-4-phosphobutanoate  (cytosol)
   Genes: Annotated_BL225C.CDS.9695

4. D-erythrose 4-phosphate:NAD+ oxidoreductase, EC 1.2.1.72
   NAD + H2O + D-Erythrose4-phosphate → NADH + 2 H+ + 4-Phosphoerythronate  (cytosol)
   Genes: Annotated_BL225C.CDS.9728

5. ATP:pyridoxal 5'-phosphotransferase, EC 2.7.1.-, 2.7.1.35
   ATP + Pyridoxol ⇌ ADP + Pyridoxine phosphate  (cytosol)
   Genes: Annotated_BL225C.CDS.10220

6. Pyridoxine 5-phosphate:oxygen oxidoreductase (deaminating), EC 1.4.3.5
   O2 + Pyridoxine phosphate → Pyridoxal phosphate + H2O2  (cytosol)
   Genes: Annotated_BL225C.CDS.7652

7. ATP:pyridoxal 5'-phosphotransferase, EC 2.7.1.35
   ATP + PM ⇌ ADP + Pyridoxamine phosphate  (cytosol)
   Genes: Annotated_BL225C.CDS.10220

8. Pyridoxamine-5'-phosphate:oxygen oxidoreductase (deaminating), EC 1.4.3.5
   H2O + O2 + Pyridoxamine phosphate → Pyridoxal phosphate + NH3 + H2O2  (cytosol)
   Genes: Annotated_BL225C.CDS.7652

9. O-Phospho-4-hydroxy-L-threonine phospho-lyase (adding water), EC 4.2.3.1
   H2O + 4-(Phosphonooxy)-threonine → H+ + Phosphate + 4-Hydroxy-L-threonine  (cytosol)
   Genes: Annotated_BL225C.CDS.11961 or Annotated_BL225C.CDS.7679

10. NAD-dependent threonine 4-phosphate dehydrogenase, EC 1.1.1.262
   NAD + 4-(Phosphonooxy)-threonine ⇌ NADH + H+ + 2-Amino-3-oxo-4-phosphonooxybutyrate  (cytosol)
   Genes: Annotated_BL225C.CDS.13471 or Annotated_BL225C.CDS.13228 or Annotated_BL225C.CDS.7915

11. rxn05116
   H+ + 2-Amino-3-oxo-4-phosphonooxybutyrate → CO2 + 3-Amino-2-oxopropyl phosphate  (cytosol)
   Genes: unknown gene (can also be spontaneous)

12. pyridoxine 5'-phosphate synthase, EC 2.6.99.2
   1-deoxy-D-xylulose5-phosphate + 3-Amino-2-oxopropyl phosphate → 2 H2O + 2 H+ + Phosphate + Pyridoxine phosphate  (cytosol)
   Genes: Annotated_BL225C.CDS.9038

Subsystem: Vitamin B6 metabolism